L_lactis_3A (DriesClose/Validation-PaRMMoSaHN): tetrahydrofolate biosynthesis II
Organism: an organism or community that the file does not name
4 reactions and 1 gene.

- ATP + L-Glutamate + 10-Formyltetrahydrofolate -> Phosphate + H+ + ADP + 10-Formyl-THF-L-glutamate in the cytosol. 10-Formyltetrahydrofolate:L-glutamate ligase (ADP-forming) (EC 6.3.2.12), encoded by EABAIN_06170.
- ABEE + 6-hydroxymethyl dihydropterin -> H2O + Dihydropteroate in the cytosol. 2-amino-4-hydroxy-6-hydroxymethyl-7,8-dihydropteridine:4-aminobenzoate 2-amino-4-hydroxydihydropteridine-6-methenyltransferase (EC 2.5.1.15), no gene assigned.
- ATP + L-Glutamate + Dihydropteroate -> Phosphate + H+ + ADP + Dihydrofolate in the cytosol. 7,8-dihydropteroate:L-glutamate ligase (ADP-forming) (EC 6.3.2.12), encoded by EABAIN_06170.
- ABEE + 2-Amino-4-hydroxy-6-hydroxymethyl-7-8-dihydropteridinediphosphate -> PPi + H+ + Dihydropteroate in the cytosol. 2-amino-4-hydroxy-6-hydroxymethyl-7,8-dihydropteridine-diphosphate:4-aminobenzoate 2-amino-4-hydroxydihydropteridine-6-methenyltransferase (EC 2.5.1.15), no gene assigned.